One subsystem of 1224745.3 (emmamglass/PATHGENN), a genome-scale metabolic model of Clostridioides difficile BJ08: 5 reactions and 11 genes.
The model file names no subsystems; reactions are grouped by the subsystem or pathway that their identifiers have in BiGG, VMH, KEGG or MetaCyc, so a group may be only a fragment of its pathway.
Identifiers like cdf:CD630_10580 are KEGG genes, often of other species, which seem to stand in for this genome's matching genes.

reaction | equation | compartment | EC | gene rule | PMID
(S)-3-Hydroxybutanoyl-CoA:NADP+ oxidoreductase | NADPH + H+ + Acetoacetyl-CoA ⇌ (S)-3-Hydroxybutyryl-CoA + NADP | cytosol | 1.1.1.157 | cdf:CD630_10580 | -
2-Hydroxymuconate-Semialdehyde Formylhydrolase | 2-Hydroxymuconic semialdehyde + H2O → Formate + H+ + Oxopent-4-enoate | cytosol | 3.7.1.9 | pnp:IJ22_48610 | -
4-Carboxymuconolactone carboxy-lyase | 4-Carboxymuconolactone + H+ → CO2 + 3-oxoadipate-enol-lactone | cytosol | 4.1.1.44 | rsc:RCFBP_11121 or mhu:Mhun_2735 | -
4-Carboxymethylbut-3-en-4-olide enol-lactonohydrolase | 3-oxoadipate-enol-lactone + H2O ⇌ 3-Oxoadipate + H+ | cytosol | 3.1.1.24 | hru:Halru_2066 or pre:PCA10_17250 or play:DNR44_016215 or bcl:ABC1120 or plx:CW734_05815 or fsu:Fisuc_1824 | -
2,5-Dihydro-5-oxofuran-2-acetate lyase (decyclizing) | cis,cis-Muconate + H+ ⇌ (+)-Muconolactone | cytosol | 5.5.1.1 | psuu:Psuf_018500 | -

Genes: cdf:CD630_10580, hru:Halru_2066, pre:PCA10_17250, play:DNR44_016215, bcl:ABC1120, plx:CW734_05815, fsu:Fisuc_1824, pnp:IJ22_48610, rsc:RCFBP_11121, mhu:Mhun_2735, psuu:Psuf_018500

Subsystem: Benzoate degradation